Purine synthesis in Anaerotruncus sp G3 2012
Subsystem of AGORA2 Anaerotruncus sp G3 2012, a genome-scale metabolic model of Anaerotruncus sp G3 2012, version 2.01. It holds 11 reactions and 9 genes.

1. adenylsuccinate lyase (ADSL1r), EC 4.3.2.2
   N6-(1,2-Dicarboxyethyl)-AMP ⇌ AMP + Fumarate  (cytosol)
   Genes: C814_RS10030
   Rhea 16856; KEGG R01083; MetaNetX MNXR95493

2. adenylosuccinate lyase (ADSL2r), EC 4.3.2.2
   (S)-2-[5-Amino-1-(5-phospho-D-ribosyl)imidazole-4-carboxamido]succinate ⇌ 5-Amino-1-(5-Phospho-D-ribosyl)imidazole-4-carboxamide + Fumarate  (cytosol)
   Genes: C814_RS10030
   MetaNetX MNXR95494

3. Phosphoribosylaminoimidazolecarboxamide Formyltransferase (AICART), EC 2.1.2.3
   10-Formyltetrahydrofolate + 5-Amino-1-(5-Phospho-D-ribosyl)imidazole-4-carboxamide ⇌ 5-Formamido-1-(5-phospho-D-ribosyl)imidazole-4-carboxamide + 5,6,7,8-Tetrahydrofolate  (cytosol)
   Genes: C814_RS14610 and C814_RS14610
   Rhea 22195; KEGG R04560; MetaNetX MNXR95639

4. IMP Cyclohydrolase (IMPC), EC 2.1.2.3, 3.5.4.10
   Water + IMP ⇌ 5-Formamido-1-(5-phospho-D-ribosyl)imidazole-4-carboxamide  (cytosol)
   Genes: C814_RS14610 and C814_RS14610
   Rhea 18448; KEGG R01127; MetaNetX MNXR100783

5. Glutamine Phosphoribosyldiphosphate Amidotransferase (GLUPRT), EC 2.4.2.14
   L-glutamine + Water + 5-Phospho-alpha-D-ribose 1-diphosphate → L-glutamate + Diphosphate + 5-Phospho-beta-D-ribosylamine  (cytosol)
   Genes: C814_RS14595
   Rhea 14908; KEGG R01072; MetaNetX MNXR100287

6. phosphoribosylglycinamide synthetase (PRAGS), EC 6.3.4.13
   ATP + Glycine + 5-Phospho-beta-D-ribosylamine → ADP + N1-(5-Phospho-D-ribosyl)glycinamide + proton + hydrogenphosphate  (cytosol)
   Genes: C814_RS14615
   MetaNetX MNXR69784

7. phosphoribosylglycinamide formyltransferase, irreversible (GARFTi), EC 2.1.2.2
   10-Formyltetrahydrofolate + N1-(5-Phospho-D-ribosyl)glycinamide → N2-Formyl-N1-(5-phospho-D-ribosyl)glycinamide + proton + 5,6,7,8-Tetrahydrofolate  (cytosol)
   Genes: C814_RS14605
   MetaNetX MNXR2551

8. Phosphoribosylformylglycinamidine Synthase (PRFGS), EC 6.3.5.3
   ATP + N2-Formyl-N1-(5-phospho-D-ribosyl)glycinamide + L-glutamine + Water → ADP + 2-(Formamido)-N1-(5-phospho-D-ribosyl)acetamidine + L-glutamate + proton + hydrogenphosphate  (cytosol)
   Genes: unknown gene and C814_RS16125 and C814_RS16125
   MetaNetX MNXR103165

9. phosphoribosylaminoimidazole synthase (PRAIS), EC 6.3.3.1
   ATP + 2-(Formamido)-N1-(5-phospho-D-ribosyl)acetamidine → ADP + 5-amino-1-(5-phospho-D-ribosyl)imidazole + 2 proton + hydrogenphosphate  (cytosol)
   Genes: C814_RS14600
   MetaNetX MNXR103157

10. Phosphoribosylaminoimidazole carboxylase (AIRC4), EC 4.1.1.21
   5-amino-1-(5-phospho-D-ribosyl)imidazole + ATP + Bicarbonate → 5-amino-1-(5-phospho-D-ribosyl)imidazole-4-carboxylate + ADP + proton + hydrogenphosphate  (cytosol)
   Genes: unknown gene and C814_RS14585
   MetaNetX MNXR79878

11. phosphoribosylaminoimidazolesuccinocarboxamide synthase (PRASCSi), EC 6.3.2.6
   5-amino-1-(5-phospho-D-ribosyl)imidazole-4-carboxylate + L-aspartate + ATP → (S)-2-[5-Amino-1-(5-phospho-D-ribosyl)imidazole-4-carboxamido]succinate + ADP + proton + hydrogenphosphate  (cytosol)
   Genes: C814_RS14590
   MetaNetX MNXR103158